Bacterial secretion system - Lactococcus lactis subsp. lactis KF147
KEGG pathway llk03070
Organism: Lactococcus lactis subsp. lactis KF147 (Prokaryotes > Bacteria > Bacilli > Lactococcus)
The steps and any description are KEGG's general ones. This genome's genes are matched to them by orthology.
Class: Environmental Information Processing > Membrane transport

[Genes]
secE (LLKF_2354): Protein translocase, subunit SecE [K03073]
secG (LLKF_0970): Protein translocase, subunit SecG [K03075]
secY (LLKF_2327): Protein translocase subunit SecY [K03076]
yajC (LLKF_2381): Protein translocase subunit YajC [K03210]
yfgG (LLKF_0548): Membrane protein, OxaA/YidC family [K03217]
yidC (LLKF_0113): Preprotein translocase subunit YidC [K03217]
secA (LLKF_0082): Protein translocase subunit SecA [K03070; EC 7.4.2.8]
ftsY (LLKF_0831): Signal recognition particle docking protein FtsY [K03110]
ffh (LLKF_1768): Signal recognition particle, subunit Ffh [K03106; EC 3.6.5.4]
